One subsystem of acIII-FNE-F8 (celawson87/reverseEcology), a genome-scale metabolic model of an organism or community that the file does not name: 9 reactions and 7 genes.
The model file names no subsystems; reactions are grouped by the subsystem or pathway that their identifiers have in BiGG, VMH, KEGG or MetaCyc, so a group may be only a fragment of its pathway.

- NADP + Isocitrate <=> NADPH + H+ + Oxalosuccinate in the cytosol. Isocitrate:NADP+ oxidoreductase (decarboxylating) (EC 1.1.1.42), encoded by acIII-FNE-F8_CDS_2737.
- H+ + Oxalosuccinate => CO2 + 2-Oxoglutarate in the cytosol. Oxalosuccinate:NADP+ oxidoreductase (decarboxylating) (EC 1.1.1.42, 4.1.1.-), encoded by acIII-FNE-F8_CDS_2737.
- 2-Oxoglutarate + TPP + H+ => CO2 + 3-Carboxy-1-hydroxypropyl-ThPP in the cytosol. 2-Oxoglutarate:Thiamin diphosphate 2-oxidoreductase(decarboxylating (EC 1.2.4.2), encoded by acIII-FNE-F8_CDS_4052.
- Lipoamide + 3-Carboxy-1-hydroxypropyl-ThPP <=> TPP + S-Succinyldihydrolipoamide in the cytosol. 3-Carboxy-1-hydroxypropyl-ThPP:lipoamde (EC 1.2.4.2), encoded by acIII-FNE-F8_CDS_4052.
- Isocitrate <=> H2O + cis-Aconitate in the cytosol. isocitrate hydro-lyase (EC 4.2.1.3), encoded by acIII-FNE-F8_CDS_3782 and acIII-FNE-F8_CDS_3782.
- Citrate <=> H2O + cis-Aconitate in the cytosol. citrate hydro-lyase (EC 4.2.1.3, 4.2.1.4), encoded by acIII-FNE-F8_CDS_3782 and acIII-FNE-F8_CDS_3782.
- L-Malate <=> H2O + Fumarate in the cytosol. (S)-Malate hydro-lyase (EC 4.2.1.2), encoded by acIII-FNE-F8_CDS_3567.
- H2O + Acetyl-CoA + Oxaloacetate => CoA + H+ + Citrate in the cytosol. Citrate oxaloacetate-lyase ((pro-3S)-CH2COO- -> acetyl-CoA) (EC 2.3.3.1, 2.3.3.16, 2.3.3.3), encoded by acIII-FNE-F8_CDS_3491.
- ATP + CoA + Succinate <=> ADP + Phosphate + Succinyl-CoA in the cytosol. Succinate:CoA ligase (ADP-forming) (EC 6.2.1.5), encoded by acIII-FNE-F8_CDS_2747 and acIII-FNE-F8_CDS_2746.

Subsystem: Citrate cycle (TCA cycle)